One subsystem of Path2Models BMID000000142549, a genome-scale metabolic model of Streptococcus parasanguinis FW213: 17 reactions and 14 genes.
The model assigns no subsystems; reactions are grouped by the KEGG pathway of their KEGG reaction, so a group may be only a fragment of its pathway. Arrows are two-way because the pipeline did not curate directions.

reaction | equation | compartment | EC | gene rule | PMID
UDP-N-acetylmuramoyl-L-alanyl-D-glutamyl-meso-2,6-diaminoheptanedioate:D-alanyl-D-alanine ligase(ADP-forming) | H(+) + UDP-N-acetylmuramoyl-L-alanyl-D-glutamyl-6-carboxy-L-lysyl-D-alanyl-D-alanine + ADP + phosphate ⇌ UDP-N-acetylmuramoyl-L-alanyl-D-gamma-glutamyl-meso-2,6-diaminoheptanedioate(4-) + ATP + D-alanyl-D-alanine | intracellular | 6.3.2.10, 6.3.2.15 | Spaf_0687 | -
D-alanine:D-alanine ligase (ADP-forming) | H(+) + D-alanyl-D-alanine + ADP + phosphate ⇌ 2 D-alanine zwitterion + ATP | intracellular | 6.3.2.4 | Spaf_0686 | -
UDP-N-acetylmuramoyl-L-alanyl-D-glutamyl-L-lysine:alanyl-D-alanine ligase (ADP-forming) | H(+) + ADP + UDP-N-acetyl-alpha-D-muramoyl-L-alanyl-gamma-D-glutamyl-L-lysyl-D-alanyl-D-alanine + phosphate ⇌ ATP + D-alanyl-D-alanine + UDP-N-acetylmuramoyl-L-alanyl-D-gamma-glutamyl-L-lysine(3-) | intracellular | 6.3.2.10 | Spaf_0687 | -
UDP-N-acetylmuramoyl-L-alanyl-D-glutamate:L-lysine gamma-ligase (ADP-forming) | H(+) + ADP + UDP-N-acetylmuramoyl-L-alanyl-D-gamma-glutamyl-L-lysine(3-) + phosphate ⇌ ATP + L-lysinium(1+) + UDP-N-acetylmuramoyl-L-alanyl-D-glutamate(4-) | intracellular | 6.3.2.7 | Spaf_1551 | -
UDP-N-acetylmuramoyl-L-alanyl-D-glutamate:(L)-meso-2,6-diaminoheptanedioate gamma-ligase (ADP-forming) | H(+) + UDP-N-acetylmuramoyl-L-alanyl-D-gamma-glutamyl-meso-2,6-diaminoheptanedioate(4-) + ADP + phosphate ⇌ ATP + meso-2,6-diaminopimelic acid dizwitterion + UDP-N-acetylmuramoyl-L-alanyl-D-glutamate(4-) | intracellular | 6.3.2.13 | Spaf_0760 | -
UDP-N-acetylmuramoyl-L-alanine:D-glutamate ligase(ADP-forming) | H(+) + ADP + phosphate + UDP-N-acetylmuramoyl-L-alanyl-D-glutamate(4-) ⇌ UDP-N-acetylmuramoyl-L-alaninate(3-) + ATP + D-glutamate | intracellular | 6.3.2.9 | Spaf_0583 | -
UDP-N-acetylmuramate:L-alanine ligase (ADP-forming) | H(+) + UDP-N-acetylmuramoyl-L-alaninate(3-) + ADP + phosphate ⇌ ATP + L-alanine zwitterion + UDP-N-acetyl-alpha-D-muramate | intracellular | 6.3.2.8 | Spaf_1606 | -
UDP-N-acetylmuramate:NADP+ oxidoreductase | H(+) + NADH(2-) + UDP-N-acetyl-3-O-(1-carboxylatovinyl)-alpha-D-glucosamine ⇌ UDP-N-acetyl-alpha-D-muramate + NAD(+) | intracellular | 1.1.1.158 | Spaf_1281 | -
UDP-N-acetylmuramate:NADP+ oxidoreductase | H(+) + UDP-N-acetyl-3-O-(1-carboxylatovinyl)-alpha-D-glucosamine + NADPH ⇌ NADP(+) + UDP-N-acetyl-alpha-D-muramate | intracellular | 1.1.1.158 | Spaf_1281 | -
undecaprenyl-diphosphate phosphohydrolase | H2O + Undecaprenyl diphosphate ⇌ H(+) + ditrans,octacis-undecaprenyl phosphate + phosphate | intracellular | 3.6.1.27 | Spaf_0519 | -
UDPMurAc(oyl-L-Ala-D-gamma-Glu-L-Lys-D-Ala-D-Ala):undecaprenyl-phosphate phospho-N-acetylmuramoyl-pentapeptide-transferase | undecaprenyldiphosphonato-N-acetylmuramoyl-L-alanyl-D-gamma-glutamyl-L-lysyl-D-alanyl-D-alanine + UMP(2-) ⇌ UDP-N-acetyl-alpha-D-muramoyl-L-alanyl-gamma-D-glutamyl-L-lysyl-D-alanyl-D-alanine + ditrans,octacis-undecaprenyl phosphate | intracellular | 2.7.8.13 | Spaf_0203 | -
UDP-N-acetylmuramoyl-L-alanyl-gamma-D-glutamyl-meso-2,6-diaminopimeloyl-D-alanyl-D-alanine:undecaprenyl-phosphate phospho-N-acetylmuramoyl-pentapeptide-transferase | UDP-N-acetylmuramoyl-L-alanyl-D-glutamyl-6-carboxy-L-lysyl-D-alanyl-D-alanine + ditrans,octacis-undecaprenyl phosphate ⇌ N-acetylmuramoyl-L-alanyl-D-glutamyl-meso-2,6-diaminopimelyl-D-alanyl-D-alanine-diphosphoundecaprenol + UMP(2-) | intracellular | 2.7.8.13 | Spaf_0203 | -
UDP-N-acetyl-D-glucosamine:undecaprenyl-diphospho-N-acetylmuramoyl-L-alanyl-gamma-D-glutamyl-meso-2,6-diaminopimeloyl-D-alanyl-D-alanine 4-beta-N-acetylglucosaminlytransferase | H(+) + N-acetylmuramoyl-L-alanyl-D-glutamyl-meso-2,6-diaminopimelyl-D-alanyl-D-alanine-diphosphoundecaprenyl-N-acetylglucosamine + UDP ⇌ N-acetylmuramoyl-L-alanyl-D-glutamyl-meso-2,6-diaminopimelyl-D-alanyl-D-alanine-diphosphoundecaprenol + UDP-N-acetyl-alpha-D-glucosamine(2-) | intracellular | 2.4.1.227 | Spaf_0584 | -
Phosphoenolpyruvate:UDP-N-acetyl-D-glucosamine 1-carboxyvinyl-transferase | UDP-N-acetyl-alpha-D-glucosamine(2-) + phosphoenolpyruvate ⇌ UDP-N-acetyl-3-O-(1-carboxylatovinyl)-alpha-D-glucosamine + phosphate | intracellular | 2.5.1.7 | Spaf_0749 or Spaf_0844 | -
UDP-N-acetyl-D-glucosamine:N-acetyl-alpha-D-muramyl(oyl-L-Ala-gamma-D-Glu-L-Lys-D-Ala-D-Ala)-diphosphoundecaprenol 4-beta-N-acetylglucosaminlytransferase | H(+) + undecaprenyldiphosphonato-N-acetyl-(N-acetylglucosaminyl)muramoyl-L-alanyl-gamma-D-glutamyl-L-lysyl-D-alanyl-D-alanine + UDP ⇌ undecaprenyldiphosphonato-N-acetylmuramoyl-L-alanyl-D-gamma-glutamyl-L-lysyl-D-alanyl-D-alanine + UDP-N-acetyl-alpha-D-glucosamine(2-) | intracellular | 2.4.1.227 | Spaf_0584 | -
L-alanyl-tRNA:undecaprenyl-diphospho-N-acetylmuramoyl-(N-acetylglucosamine)-L-alanyl-gamma-D-glutamyl-L-lysyl-(L-alanyl)-D-alanyl-D-alanine alanyltransferase | Undecaprenyl-diphospho-N-acetylmuramoyl-(N-acetylglucosamine)-L-alanyl-gamma-D-glutamyl-L-lysyl-(L-alanyl-L-alanyl)-D-alanyl-D-alanine + tRNA(Ala) ⇌ Undecaprenyl-diphospho-N-acetylmuramoyl-(N-acetylglucosamine)-L-alanyl-gamma-D-glutamyl-L-lysyl-(L-alanyl)-D-alanyl-D-alanine + Ala-tRNA(Ala) | intracellular | 2.3.2.- | Spaf_1437 | -
L-alanyl-tRNA:undecaprenyl-diphospho-N-acetylmuramoyl-(N-acetylglucosamine)-L-alanyl-gamma-D-glutamyl-L-lysyl-D-alanyl-D-alanine N6-alanyltransferase | undecaprenyldiphosphonato-N-acetyl-(N-acetylglucosaminyl)muramoyl-L-alanyl-gamma-D-glutamyl-L-lysyl-D-alanyl-D-alanine + Ala-tRNA(Ala) ⇌ Undecaprenyl-diphospho-N-acetylmuramoyl-(N-acetylglucosamine)-L-alanyl-gamma-D-glutamyl-L-lysyl-(L-alanyl)-D-alanyl-D-alanine + tRNA(Ala) | intracellular | 2.3.2.10 | Spaf_1436 | -

Genes: Spaf_0687, Spaf_0760, Spaf_1606, Spaf_0583, Spaf_0686, Spaf_0749, Spaf_0844, Spaf_1281, Spaf_0519, Spaf_0584, Spaf_0203, Spaf_1551, Spaf_1437, Spaf_1436

Subsystem: Peptidoglycan biosynthesis